Fructose and mannose metabolism in Haemophilus sputorum CCUG 13788
Subsystem of AGORA 1.03 Haemophilus sputorum CCUG 13788, a genome-scale metabolic model of Haemophilus sputorum CCUG 13788. It holds 11 reactions and 9 genes.

1. L-fucose isomerase, EC 5.3.1.3
   L-fucose <-> L-fuculose  (cytosol)
   Genes: g.23371.CDS.596

2. L-fuculokinase, EC 2.7.1.51
   ATP + L-fuculose -> ADP + L-Fuculose 1-phosphate + proton  (cytosol)
   Genes: g.23371.CDS.719

3. L-fuculose 1-phosphate aldolase, EC 4.1.2.17
   L-Fuculose 1-phosphate <-> Dihydroxyacetone phosphate + (S)-lactaldehyde  (cytosol)
   Genes: g.23371.CDS.40

4. D-Fructose 1-Phosphate D-Glyceraldehyde-3-Phosphate-Lyase, EC 4.1.2.13
   D-Fructose 1-phosphate <-> Dihydroxyacetone phosphate + D-Glyceraldehyde  (cytosol)
   Genes: g.23371.CDS.1210

5. Fucokinase, EC 2.7.1.52
   ATP + L-fucose -> ADP + L-Fucose 1-phosphate + proton  (cytosol)
   Genes: g.23371.CDS.1312

6. Hexokinase (D-Mannose:ATP), EC 2.7.1.1, 2.7.1.7
   ATP + D-Mannose -> ADP + proton + D-Mannose 6-phosphate  (cytosol)

7. Mannose-6-Phosphate Isomerase, EC 5.3.1.8
   D-Mannose 6-phosphate <-> D-Fructose 6-phosphate  (cytosol)

8. rhamnulokinase, EC 2.7.1.5
   ATP + L-Rhamnulose -> ADP + proton + L-Rhamnulose 1-phosphate  (cytosol)
   Genes: g.23371.CDS.864

9. xylose isomerase, EC 5.3.1.5
   D-glucose <-> D-Fructose  (cytosol)
   Genes: g.23371.CDS.1062

10. Hexokinase (D-Fructose:ATP), EC 2.7.1.1, 2.7.1.4
   ATP + D-Fructose -> ADP + D-Fructose 6-phosphate + proton  (cytosol)
   Genes: g.23371.CDS.1566

11. Ketohexokinase, EC 2.7.1.3
   ATP + D-Fructose -> ADP + D-Fructose 1-phosphate + proton  (cytosol)
   Genes: g.23371.CDS.894